One subsystem of AGORA2 Enterococcus faecalis TX0309B, a genome-scale metabolic model of Enterococcus faecalis TX0309B, version 2.01: 5 reactions and 5 genes.

1. 4-Hydroxy-L-threonine synthase, EC 4.2.3.1
   H2O + O-Phospho-4-hydroxy-L-threonine → 4-Hydroxy-L-threonine + phosphate  (cytosol)
   Genes: HMPREF9507_RS13620 or WP_002356733.1

2. 4-Hydroxy-L-threonine decarboxylase
   4-Hydroxy-L-threonine + H+ ⇌ 3-Aminopropane-1,2-diol + CO2  (cytosol)
   Genes: WP_002355939.1

3. Pyridoxamine Kinase, EC 2.7.1.35
   ATP + Pyridoxamine → ADP + H+ + Pyridoxamine 5-phosphate  (cytosol)
   Genes: HMPREF9507_RS13625 or WP_002387081.1

4. Pyridoxal Kinase, EC 2.7.1.35
   ATP + Pyridoxal → ADP + H+ + Pyridoxal 5-phosphate  (cytosol)
   Genes: WP_002387081.1 or HMPREF9507_RS13625

5. Pyridoxine Kinase, EC 2.7.1.35
   ATP + Pyridoxine → ADP + H+ + Pyridoxine 5-phosphate  (cytosol)
   Genes: WP_002387081.1 or HMPREF9507_RS13625

Genes: HMPREF9507_RS13620, WP_002356733.1, WP_002355939.1, HMPREF9507_RS13625, WP_002387081.1

Subsystem: Vitamin B6 metabolism